Histidine metabolism in Lactiplantibacillus plantarum
Subsystem of Lactobacillus plantarum strain A3 (Tjmoutinho/Lactobacillus), a genome-scale metabolic model of Lactiplantibacillus plantarum. It holds 14 reactions and 14 genes.
The model file names no subsystems; reactions are grouped by the subsystem or pathway that their identifiers have in BiGG, VMH, KEGG or MetaCyc, so a group may be only a fragment of its pathway.

1. 5-Amino-2-oxopentanoate:2-oxoglutarate aminotransferase, EC 2.6.1.9
   2-Oxoglutarate + L-histidinol-phosphate <-> L-Glutamate + imidazole acetol-phosphate  (cytosol)
   Genes: 1590_._339_._peg_._2879

2. N-Formimino-L-glutamate formiminohydrolase, EC 3.5.3.8
   L-Glutamate + Formamide -> H2O + N-Formimino-L-glutamate  (cytosol)
   Genes: 1590_._339_._peg_._3006

3. 5-Formiminotetrahydrofolate:L-glutamate N-formiminotransferase, EC 2.1.2.5
   L-Glutamate + 5-Formiminotetrahydrofolate <-> Tetrahydrofolate + N-Formimino-L-glutamate  (cytosol)
   Genes: 1590_._339_._peg_._265

4. 1-(5-phospho-D-ribosyl)-ATP:diphosphate phospho-alpha-D-ribosyl-transferase, EC 2.4.2.17
   ATP + PRPP -> PPi + H+ + Phosphoribosyl-ATP  (cytosol)
   Genes: 1590_._339_._peg_._2888

5. Phosphoribosyl-ATP pyrophosphohydrolase, EC 3.6.1.31
   H2O + Phosphoribosyl-ATP -> PPi + 2 H+ + Phosphoribosyl-AMP  (cytosol)
   Genes: 1590_._339_._peg_._2880 and 1590_._339_._peg_._2881

6. 1-(5-phospho-D-ribosyl)-AMP 1,6-hydrolase, EC 3.5.4.19
   H2O + Phosphoribosyl-AMP <-> phosphoribosylformiminoaicar-phosphate  (cytosol)
   Genes: 1590_._339_._peg_._2880 and 1590_._339_._peg_._2881

7. N-(5'-Phospho-D-ribosylformimino)-5-amino-1- (5''-phospho-D-ribosyl)-4-imidazolecarboxamide ketol-isomerase, EC 5.3.1.16
   H+ + phosphoribosylformiminoaicar-phosphate <-> phosphoribulosylformimino-AICAR-phosphate  (cytosol)
   Genes: 1590_._339_._peg_._2883

8. Imidazole-glycerol-3-phosphate synthase, EC 2.4.2.-, 4.1.3.-, 4.3.2.10
   L-Glutamine + phosphoribulosylformimino-AICAR-phosphate -> L-Glutamate + 2 H+ + D-erythro-imidazol-glycerol-phosphate + AICAR  (cytosol)
   Genes: 1590_._339_._peg_._2882

9. D-erythro-1-(Imidazol-4-yl)glycerol 3-phosphate hydro-lyase, EC 4.2.1.19
   D-erythro-imidazol-glycerol-phosphate -> H2O + imidazole acetol-phosphate  (cytosol)
   Genes: 1590_._339_._peg_._2885 or 1590_._339_._peg_._650

10. L-Histidinol-phosphate phosphohydrolase, EC 3.1.3.15
   H2O + L-histidinol-phosphate -> Phosphate + L-Histidinol  (cytosol)
   Genes: 1590_._339_._peg_._2889

11. L-Histidinol:NAD+ oxidoreductase, EC 1.1.1.23
   NAD + L-Histidinol <-> NADH + H+ + L-Histidinal  (cytosol)
   Genes: 1590_._339_._peg_._2886 or 1590_._339_._peg_._2886

12. L-Histidinal:NAD+ oxidoreductase, EC 1.1.1.23
   H2O + NAD + L-Histidinal -> NADH + 2 H+ + L-Histidine  (cytosol)
   Genes: 1590_._339_._peg_._2886 or 1590_._339_._peg_._2886

13. beta-Alanyl-N(pai)-methyl-L-histidine hydrolase, EC 3.4.13.20, 3.4.13.5
   H2O + Anserine <-> beta-Alanine + 1-Methylhistidine  (cytosol)
   Genes: 1590_._339_._peg_._2262

14. N-Formyl-L-aspartate amidohydrolase, EC 3.5.1.15, 3.5.1.8
   H2O + N-Formyl-L-aspartate <-> L-Aspartate + Formate  (cytosol)
   Genes: 1590_._339_._peg_._2922